Generic genome-scale metabolic model of Homo sapiens (QuantitativeBiology/ai-hackathon-humangem): Transport reactions (part 14 of 22)
Organism: Homo sapiens
4018 reactions and 538 genes.

2177. transport of n2m2nmasn (extracellular to lysosome)
   n2m2nmasn [extracellular] => n2m2nmasn [lysosome]

2178. transport of acylglycerone-phosphate (cytosol to peroxisome)
   acylglycerone-phosphate [cytosol] <=> acylglycerone-phosphate [peroxisome]

2179. transport of alkyl-glycerone-3-phosphate (cytosol to peroxisome)
   alkyl-glycerone-3-phosphate [cytosol] <=> alkyl-glycerone-3-phosphate [peroxisome]

2180. transport of 2-acetyl-1-alkyl-sn-glycero-3... (cytosol to extracellular)
   2-acetyl-1-alkyl-sn-glycero-3-phosphocholine [cytosol] <=> 2-acetyl-1-alkyl-sn-glycero-3-phosphocholine [extracellular]

2181. transport of 1-organyl-2-lyso-sn-glycero-3... (cytosol to extracellular)
   1-organyl-2-lyso-sn-glycero-3-phosphocholine [cytosol] <=> 1-organyl-2-lyso-sn-glycero-3-phosphocholine [extracellular]

2182. transport of 5-hydroxy-L-tryptophan (cytosol to extracellular)
   3 5-hydroxy-L-tryptophan [cytosol] + 2 ATP [cytosol] + 2 H2O [cytosol] => 3 5-hydroxy-L-tryptophan [extracellular] + 2 ADP [cytosol] + 2 H+ [cytosol] + 2 Pi [cytosol]

2183. transport of adrenaline (cytosol to extracellular)
   3 adrenaline [cytosol] + 2 ATP [cytosol] + 2 H2O [cytosol] => 2 ADP [cytosol] + 3 adrenaline [extracellular] + 2 H+ [cytosol] + 2 Pi [cytosol]
   Genes: SLC18A1 or SLC18A2

2184. transport of adrenaline (cytosol to extracellular)
   adrenaline [cytosol] <=> adrenaline [extracellular]
   Genes: SLC22A2 or SLC29A4 or SLC22A1

2185. transport of H+ (cytosol to mitochondria)
   H+ [cytosol] => H+ [mitochondria]
   Genes: SLC25A14 or UCP1 or SLC25A27 or UCP3 or UCP2

2186. transport of 5-pp-inspP5 (cytosol to nucleus)
   5-pp-inspP5 [cytosol] <=> 5-pp-inspP5 [nucleus]

2187. Efflux of Alpha-Tocopherol into the Lyphatics in Chylomicrons
   alpha-tocopherol [cytosol] + ATP [cytosol] + H2O [cytosol] => ADP [cytosol] + alpha-tocopherol [extracellular] + H+ [cytosol] + Pi [cytosol]
   Genes: ABCA1
   Evidence: PMID 15213020, 17320165

2188. transport of apoC-lys (cytosol to extracellular)
   apoC-lys [cytosol] <=> apoC-lys [extracellular]

2189. transport of biocytin (cytosol to nucleus)
   biocytin [cytosol] <=> biocytin [nucleus]

2190. transport of 1-methylnicotinamide (cytosol to extracellular)
   1-methylnicotinamide [cytosol] + ATP [cytosol] + H2O [cytosol] => 1-methylnicotinamide [extracellular] + ADP [cytosol] + H+ [cytosol] + Pi [cytosol]

2191. transport of 1-methylnicotinamide (cytosol to extracellular)
   1-methylnicotinamide [cytosol] <=> 1-methylnicotinamide [extracellular]
   Genes: SLC22A2 or SLC22A1

2192. transport of cys-gly (cytosol to extracellular)
   cys-gly [extracellular] + 2 H+ [extracellular] => cys-gly [cytosol] + 2 H+ [cytosol]
   Genes: SLC15A1 or SLC15A2

2193. transport of PNP (cytosol to extracellular)
   PNP [cytosol] <=> PNP [extracellular]

2194. transport of cAMP (cytosol to extracellular)
   ATP [cytosol] + cAMP [cytosol] + H2O [cytosol] => ADP [cytosol] + cAMP [extracellular] + H+ [cytosol] + Pi [cytosol]
   Genes: ABCC5 or ABCC11 or ABCC4

2195. transport of cGMP (cytosol to extracellular)
   ATP [cytosol] + cGMP [cytosol] + H2O [cytosol] => ADP [cytosol] + cGMP [extracellular] + H+ [cytosol] + Pi [cytosol]
   Genes: ABCC5 or ABCC11 or ABCC4

2196. transport of CMP and CMP-N-acetylneuraminate (cytosol to Golgi apparatus)
   CMP [Golgi apparatus] + CMP-N-acetylneuraminate [cytosol] <=> CMP [cytosol] + CMP-N-acetylneuraminate [Golgi apparatus]
   Genes: SLC35A1

2197. transport of H+ and K+ (cytosol to Golgi apparatus)
   H+ [cytosol] + K+ [Golgi apparatus] <=> H+ [Golgi apparatus] + K+ [cytosol]
   Genes: SLC9A7

2198. transport of H+ and Na+ (cytosol to Golgi apparatus)
   H+ [cytosol] + Na+ [Golgi apparatus] <=> H+ [Golgi apparatus] + Na+ [cytosol]
   Genes: SLC9A7 or SLC9A8

2199. transport of glyoxalate (cytosol to peroxisome)
   glyoxalate [cytosol] <=> glyoxalate [peroxisome]
   Genes: PXMP2
   Evidence: PMID 19352492
   Note: PXMP2 forms a non-selective pore in the peroxisomal membrane; Pxmp2-/- mice keep part of this permeability (PMID:19352492)

2200. transport of glyoxalate (cytosol to mitochondria)
   glyoxalate [cytosol] <=> glyoxalate [mitochondria]

2201. transport of adenine (cytosol to lysosome)
   adenine [cytosol] <=> adenine [lysosome]
   Genes: SLC29A3

2202. transport of AMP (cytosol to lysosome)
   AMP [cytosol] <=> AMP [lysosome]

2203. transport of AMP (cytosol to nucleus)
   AMP [cytosol] <=> AMP [nucleus]

2204. transport of CMP (cytosol to lysosome)
   CMP [cytosol] <=> CMP [lysosome]

2205. transport of dTMP (cytosol to lysosome)
   dTMP [cytosol] <=> dTMP [lysosome]

2206. transport of CoA (cytosol to lysosome)
   CoA [cytosol] <=> CoA [lysosome]

2207. transport of dephospho-CoA (cytosol to lysosome)
   dephospho-CoA [cytosol] <=> dephospho-CoA [lysosome]

2208. transport of heme (cytosol to extracellular)
   heme [cytosol] <=> heme [extracellular]
   Genes: SLC46A1
   Evidence: PMID 17129779

2209. transport of PAPS (cytosol to Golgi apparatus)
   PAPS [cytosol] <=> PAPS [Golgi apparatus]
   Genes: SLC35B2

2210. transport of GDP and H+ (cytosol to Golgi apparatus)
   GDP [cytosol] + H+ [cytosol] <=> GDP [Golgi apparatus] + H+ [Golgi apparatus]
   Genes: KPNA6 or XPO7 or XPO6

2211. Transport of 3Aib_D into Mitochondria
   D-3-amino-isobutanoate [cytosol] <=> D-3-amino-isobutanoate [mitochondria]
   Note: no transporter could be identified, so diffusion is assumed.

2212. transport of succinyl-CoA (cytosol to mitochondria)
   H+ [inner mitochondria] + succinyl-CoA [cytosol] => H+ [mitochondria] + succinyl-CoA [mitochondria]
   Genes: DBI

2213. transport of H2O2 (cytosol to lysosome)
   H2O2 [cytosol] <=> H2O2 [lysosome]
   Evidence: PMID 8386686
   Note: No peroxiporin is known in the lysosomal membrane; H2O2 reaches the lysosomal lumen without a known protein, where it drives iron-dependent (Fenton) damage (PMID:8386686).

2214. transport of H2O2 (cytosol to nucleus)
   H2O2 [cytosol] <=> H2O2 [nucleus]

2215. transport of Pi (cytosol to nucleus)
   Pi [cytosol] <=> Pi [nucleus]

2216. transport of SAM (cytosol to nucleus)
   SAM [cytosol] <=> SAM [nucleus]

2217. transport of SAM (cytosol to endoplasmic reticulum)
   SAM [cytosol] <=> SAM [endoplasmic reticulum]

2218. transport of SAH (cytosol to nucleus)
   SAH [cytosol] <=> SAH [nucleus]

2219. transport of SAH (cytosol to endoplasmic reticulum)
   SAH [cytosol] <=> SAH [endoplasmic reticulum]

2220. transport of SAH and SAM (cytosol to mitochondria)
   SAH [cytosol] + SAM [mitochondria] <=> SAH [mitochondria] + SAM [cytosol]
   Genes: SLC25A26
   Evidence: PMID 14674884

2221. transport of NAD+ (cytosol to endoplasmic reticulum)
   NAD+ [endoplasmic reticulum] => NAD+ [cytosol]

2222. transport of NAD+ (cytosol to nucleus)
   NAD+ [cytosol] <=> NAD+ [nucleus]

2223. transport of NAD+ (cytosol to extracellular)
   NAD+ [cytosol] => NAD+ [extracellular]

2224. transport of NADH (cytosol to endoplasmic reticulum)
   NADH [cytosol] => NADH [endoplasmic reticulum]

2225. transport of NADP+ (cytosol to peroxisome)
   NADP+ [peroxisome] => NADP+ [cytosol]

2226. transport of NADP+ (cytosol to endoplasmic reticulum)
   NADP+ [endoplasmic reticulum] => NADP+ [cytosol]

2227. transport of NADPH (cytosol to peroxisome)
   NADPH [cytosol] => NADPH [peroxisome]

2228. transport of NADPH (cytosol to endoplasmic reticulum)
   NADPH [cytosol] => NADPH [endoplasmic reticulum]

2229. transport of ADP (cytosol to extracellular)
   ADP [cytosol] => ADP [extracellular]

2230. transport of AMP (cytosol to endoplasmic reticulum)
   AMP [cytosol] <=> AMP [endoplasmic reticulum]

2231. transport of ATP (cytosol to nucleus)
   ATP [cytosol] <=> ATP [nucleus]

2232. transport of CTP (cytosol to extracellular)
   CTP [cytosol] => CTP [extracellular]

2233. transport of FADH2 (cytosol to endoplasmic reticulum)
   FADH2 [cytosol] => FADH2 [endoplasmic reticulum]

2234. transport of FAD (cytosol to endoplasmic reticulum)
   FAD [endoplasmic reticulum] => FAD [cytosol]

2235. transport of GTP (cytosol to nucleus)
   GTP [cytosol] <=> GTP [nucleus]

2236. transport of H+ (cytosol to Golgi apparatus)
   H+ [cytosol] <=> H+ [Golgi apparatus]

2237. transport of CO (cytosol to extracellular)
   CO [cytosol] <=> CO [extracellular]

2238. Diffusion of S-Adenosyl-L-Homocysteine
   SAH [mitochondria] <=> SAH [cytosol]
   Evidence: PMID 8283303

2239. Transport of Q10
   ubiquinone [extracellular] <=> ubiquinone [cytosol]

2240. Transport of dATP into Mitochondria
   dATP [cytosol] => dATP [mitochondria]
   Evidence: PMID 16816105, 17403938

2241. transport of dITP (cytosol to nucleus)
   dITP [cytosol] <=> dITP [nucleus]

2242. transport of dTDP (cytosol to nucleus)
   dTDP [cytosol] <=> dTDP [nucleus]

2243. transport of dTTP (cytosol to nucleus)
   dTTP [cytosol] <=> dTTP [nucleus]

2244. transport of dATP (cytosol to nucleus)
   dATP [cytosol] <=> dATP [nucleus]

2245. transport of dIDP (cytosol to nucleus)
   dIDP [cytosol] <=> dIDP [nucleus]

2246. transport of ethanolamine (cytosol to extracellular)
   ethanolamine [cytosol] <=> ethanolamine [extracellular]

2247. transport of dITP (cytosol to mitochondria)
   dITP [cytosol] <=> dITP [mitochondria]

2248. transport of dITP (cytosol to extracellular)
   dITP [cytosol] <=> dITP [extracellular]

2249. transport of hemoglobin (cytosol to extracellular)
   hemoglobin [cytosol] <=> hemoglobin [extracellular]
   Evidence: PMID 12883891, 12856180, 11023036, 1554704, 18021224, 4553030, 793184, 8725559, 8781017, 12739169

2250. transport of selenate (cytosol to extracellular)
   Na+ [extracellular] + selenate [extracellular] => Na+ [cytosol] + selenate [cytosol]
   Genes: SLC13A1

2251. transport of ADP-ribose (cytosol to extracellular)
   ADP-ribose [cytosol] <=> ADP-ribose [extracellular]
   Genes: CD38

2252. transport of dihydroneopterin (cytosol to extracellular)
   dihydroneopterin [cytosol] <=> dihydroneopterin [extracellular]

2253. transport of de-Fuc form of PA6 (extracellular to lysosome)
   de-Fuc form of PA6 [extracellular] => de-Fuc form of PA6 [lysosome]

2254. transport of 10-formyl-THF-glu(5) (cytosol to mitochondria)
   10-formyl-THF-glu(5) [mitochondria] => 10-formyl-THF-glu(5) [cytosol]

2255. transport of 10-formyl-THF-glu(5) (cytosol to lysosome)
   10-formyl-THF-glu(5) [cytosol] => 10-formyl-THF-glu(5) [lysosome]

2256. transport of 10-formyl-THF-glu(6) (cytosol to mitochondria)
   10-formyl-THF-glu(6) [mitochondria] => 10-formyl-THF-glu(6) [cytosol]

2257. transport of 10-formyl-THF-glu(6) (cytosol to lysosome)
   10-formyl-THF-glu(6) [cytosol] => 10-formyl-THF-glu(6) [lysosome]

2258. transport of 10-formyl-THF-glu(7) (cytosol to mitochondria)
   10-formyl-THF-glu(7) [mitochondria] => 10-formyl-THF-glu(7) [cytosol]

2259. transport of 10-formyl-THF-glu(7) (cytosol to lysosome)
   10-formyl-THF-glu(7) [cytosol] => 10-formyl-THF-glu(7) [lysosome]

2260. transport of 10-formyl-THF (cytosol to lysosome)
   10-formyl-THF [cytosol] <=> 10-formyl-THF [lysosome]

2261. transport of 11-deoxycortisol (cytosol to endoplasmic reticulum)
   11-deoxycortisol [cytosol] <=> 11-deoxycortisol [endoplasmic reticulum]

2262. transport of 11-deoxycorticosterone (cytosol to endoplasmic reticulum)
   11-deoxycorticosterone [cytosol] <=> 11-deoxycorticosterone [endoplasmic reticulum]

2263. transport of pregnenolone sulfate (cytosol to endoplasmic reticulum)
   pregnenolone sulfate [cytosol] <=> pregnenolone sulfate [endoplasmic reticulum]

2264. transport of dehydroepiandrosterone (cytosol to endoplasmic reticulum)
   dehydroepiandrosterone [cytosol] <=> dehydroepiandrosterone [endoplasmic reticulum]

2265. transport of testosterone (cytosol to endoplasmic reticulum)
   testosterone [cytosol] <=> testosterone [endoplasmic reticulum]

2266. transport of 6beta-hydroxytestosterone (cytosol to endoplasmic reticulum)
   6beta-hydroxytestosterone [cytosol] <=> 6beta-hydroxytestosterone [endoplasmic reticulum]

2267. transport of 6beta-hydroxytestosterone (cytosol to extracellular)
   6beta-hydroxytestosterone [cytosol] <=> 6beta-hydroxytestosterone [extracellular]

2268. transport of estrone-glucuronide (cytosol to endoplasmic reticulum)
   estrone-glucuronide [cytosol] <=> estrone-glucuronide [endoplasmic reticulum]

2269. transport of estrone-glucuronide (cytosol to extracellular)
   ATP [cytosol] + estrone-glucuronide [cytosol] + H2O [cytosol] => ADP [cytosol] + estrone-glucuronide [extracellular] + H+ [cytosol] + Pi [cytosol]
   Genes: ABCC3

2270. transport of androsterone-glucuronide (cytosol to endoplasmic reticulum)
   androsterone-glucuronide [cytosol] <=> androsterone-glucuronide [endoplasmic reticulum]

2271. transport of androsterone-glucuronide (cytosol to extracellular)
   androsterone-glucuronide [cytosol] + ATP [cytosol] + H2O [cytosol] => ADP [cytosol] + androsterone-glucuronide [extracellular] + H+ [cytosol] + Pi [cytosol]
   Genes: ABCC1

2272. transport of estradiol-17beta (cytosol to endoplasmic reticulum)
   estradiol-17beta [cytosol] <=> estradiol-17beta [endoplasmic reticulum]

2273. transport of 5alpha-dihydrotestosterone-sulfate (cytosol to extracellular)
   5alpha-dihydrotestosterone-sulfate [cytosol] <=> 5alpha-dihydrotestosterone-sulfate [extracellular]

2274. transport of testosterone sulfate (cytosol to extracellular)
   testosterone sulfate [cytosol] <=> testosterone sulfate [extracellular]

2275. transport of etiocholan-3alpha-ol-17-one 3-glucuronide (cytosol to endoplasmic reticulum)
   etiocholan-3alpha-ol-17-one 3-glucuronide [cytosol] <=> etiocholan-3alpha-ol-17-one 3-glucuronide [endoplasmic reticulum]

2276. transport of etiocholan-3alpha-ol-17-one 3-glucuronide (cytosol to extracellular)
   ATP [cytosol] + etiocholan-3alpha-ol-17-one 3-glucuronide [cytosol] + H2O [cytosol] => ADP [cytosol] + etiocholan-3alpha-ol-17-one 3-glucuronide [extracellular] + H+ [cytosol] + Pi [cytosol]
   Genes: ABCC1

2277. transport of estriol (cytosol to endoplasmic reticulum)
   estriol [cytosol] <=> estriol [endoplasmic reticulum]

2278. transport of 16-glucuronide-estriol (cytosol to endoplasmic reticulum)
   16-glucuronide-estriol [cytosol] <=> 16-glucuronide-estriol [endoplasmic reticulum]

2279. transport of 16-glucuronide-estriol (cytosol to extracellular)
   16-glucuronide-estriol [cytosol] + ATP [cytosol] + H2O [cytosol] => 16-glucuronide-estriol [extracellular] + ADP [cytosol] + H+ [cytosol] + Pi [cytosol]
   Genes: ABCC1

2280. transport of 5-alpha-dihydrotestosterone (cytosol to endoplasmic reticulum)
   5-alpha-dihydrotestosterone [cytosol] <=> 5-alpha-dihydrotestosterone [endoplasmic reticulum]

2281. transport of 5alpha-dihydrotestosterone-glucuronide (cytosol to endoplasmic reticulum)
   5alpha-dihydrotestosterone-glucuronide [cytosol] <=> 5alpha-dihydrotestosterone-glucuronide [endoplasmic reticulum]

2282. transport of 5alpha-dihydrotestosterone-glucuronide (cytosol to extracellular)
   5alpha-dihydrotestosterone-glucuronide [cytosol] + ATP [cytosol] + H2O [cytosol] => 5alpha-dihydrotestosterone-glucuronide [extracellular] + ADP [cytosol] + H+ [cytosol] + Pi [cytosol]
   Genes: ABCC1

2283. transport of vitamin D2 (cytosol to extracellular)
   vitamin D2 [cytosol] <=> vitamin D2 [extracellular]

2284. transport of vitamin D2 (cytosol to mitochondria)
   vitamin D2 [cytosol] <=> vitamin D2 [mitochondria]

2285. transport of 25-hydroxyvitamin D2 (cytosol to extracellular)
   25-hydroxyvitamin D2 [cytosol] <=> 25-hydroxyvitamin D2 [extracellular]

2286. transport of 25-hydroxyvitamin D2 (cytosol to mitochondria)
   25-hydroxyvitamin D2 [cytosol] <=> 25-hydroxyvitamin D2 [mitochondria]

2287. transport of (24R)-24,25-dihydroxycalciol (cytosol to mitochondria)
   (24R)-24,25-dihydroxycalciol [mitochondria] => (24R)-24,25-dihydroxycalciol [cytosol]

2288. transport of (24R)-24,25-dihydroxycalciol (cytosol to extracellular)
   (24R)-24,25-dihydroxycalciol [cytosol] => (24R)-24,25-dihydroxycalciol [extracellular]

2289. transport of 24R,25-dihyoxyvitamin D2 (cytosol to mitochondria)
   24R,25-dihyoxyvitamin D2 [mitochondria] => 24R,25-dihyoxyvitamin D2 [cytosol]

2290. transport of 24R,25-dihyoxyvitamin D2 (cytosol to extracellular)
   24R,25-dihyoxyvitamin D2 [cytosol] => 24R,25-dihyoxyvitamin D2 [extracellular]

2291. transport of calcidiol (cytosol to mitochondria)
   calcidiol [cytosol] <=> calcidiol [mitochondria]

2292. transport of calcidiol (cytosol to extracellular)
   calcidiol [cytosol] <=> calcidiol [extracellular]

2293. transport of 1-piperideine-6-carboxylate (cytosol to peroxisome)
   1-piperideine-6-carboxylate [cytosol] <=> 1-piperideine-6-carboxylate [peroxisome]
   Genes: PXMP2
   Evidence: PMID 19352492
   Note: PXMP2 forms a non-selective pore in the peroxisomal membrane; Pxmp2-/- mice keep part of this permeability (PMID:19352492)

2294. transport of [protein]-L-lysine (cytosol to extracellular)
   [protein]-L-lysine [cytosol] <=> [protein]-L-lysine [extracellular]

2295. transport of [protein]-L-lysine (cytosol to nucleus)
   [protein]-L-lysine [cytosol] => [protein]-L-lysine [nucleus]
   Genes: IPO4
   Evidence: PMID 36103578

2296. transport of [protein]-N6,N6,N6-trimethyl-L-lysine (nucleus to endoplasmic reticulum)
   [protein]-N6,N6,N6-trimethyl-L-lysine [nucleus] => [protein]-N6,N6,N6-trimethyl-L-lysine [endoplasmic reticulum]

2297. transport of N6,N6,N6-trimethyl-L-lysine (cytosol to endoplasmic reticulum)
   N6,N6,N6-trimethyl-L-lysine [endoplasmic reticulum] => N6,N6,N6-trimethyl-L-lysine [cytosol]

2298. Transport of N6, N6, N6-Trimethyl-L-Lysine, Diffusion
   N6,N6,N6-trimethyl-L-lysine [cytosol] <=> N6,N6,N6-trimethyl-L-lysine [extracellular]

2299. transport of debrisoquin (cytosol to extracellular)
   debrisoquin [cytosol] <=> debrisoquin [extracellular]
   Genes: SLC22A2

2300. transport of 4-hydroxy-debrisoquine (cytosol to extracellular)
   4-hydroxy-debrisoquine [cytosol] <=> 4-hydroxy-debrisoquine [extracellular]

2301. transport of 4-nitrocatechol (cytosol to extracellular)
   4-nitrocatechol [cytosol] <=> 4-nitrocatechol [extracellular]

2302. transport of coumarin (cytosol to extracellular)
   coumarin [cytosol] <=> coumarin [extracellular]

2303. transport of umbelliferone (cytosol to extracellular)
   umbelliferone [cytosol] <=> umbelliferone [extracellular]

2304. transport of antipyrine (cytosol to extracellular)
   antipyrine [cytosol] <=> antipyrine [extracellular]

2305. transport of edaravone (cytosol to extracellular)
   edaravone [cytosol] <=> edaravone [extracellular]

2306. transport of omeprazole (cytosol to extracellular)
   omeprazole [cytosol] <=> omeprazole [extracellular]

2307. transport of 5-hydroxy-omeprazole (cytosol to extracellular)
   5-hydroxy-omeprazole [cytosol] <=> 5-hydroxy-omeprazole [extracellular]

2308. transport of paclitaxel (cytosol to extracellular)
   paclitaxel [cytosol] <=> paclitaxel [extracellular]

2309. transport of 6-hydroxypaclitaxel (cytosol to extracellular)
   6-hydroxypaclitaxel [cytosol] <=> 6-hydroxypaclitaxel [extracellular]

2310. transport of tolbutamide (cytosol to extracellular)
   tolbutamide [cytosol] <=> tolbutamide [extracellular]

2311. transport of 4-hydroxy-tolbutamide (cytosol to extracellular)
   4-hydroxy-tolbutamide [cytosol] <=> 4-hydroxy-tolbutamide [extracellular]

2312. transport of nifedipine (cytosol to extracellular)
   nifedipine [cytosol] <=> nifedipine [extracellular]

2313. transport of hydroxy-nifedipine (cytosol to extracellular)
   hydroxy-nifedipine [cytosol] <=> hydroxy-nifedipine [extracellular]

2314. transport of ebastine (cytosol to extracellular)
   ebastine [cytosol] <=> ebastine [extracellular]

2315. transport of ebastine (cytosol to endoplasmic reticulum)
   ebastine [cytosol] <=> ebastine [endoplasmic reticulum]

2316. transport of hydroxylated-ebastine (cytosol to endoplasmic reticulum)
   hydroxylated-ebastine [cytosol] <=> hydroxylated-ebastine [endoplasmic reticulum]

2317. transport of hydroxylated-ebastine (cytosol to extracellular)
   hydroxylated-ebastine [cytosol] <=> hydroxylated-ebastine [extracellular]

2318. transport of (S)-3-sulfolactate (cytosol to mitochondria)
   (S)-3-sulfolactate [mitochondria] => (S)-3-sulfolactate [cytosol]

2319. transport of (S)-3-sulfolactate (cytosol to extracellular)
   (S)-3-sulfolactate [cytosol] => (S)-3-sulfolactate [extracellular]

2320. transport of deoxyribose (cytosol to extracellular)
   deoxyribose [cytosol] <=> deoxyribose [extracellular]

2321. transport of 2-methylcitrate (cytosol to extracellular)
   2-methylcitrate [cytosol] <=> 2-methylcitrate [extracellular]

2322. transport of 3,4-dihydroxyphenylethyleneglycol (cytosol to extracellular)
   3,4-dihydroxyphenylethyleneglycol [cytosol] <=> 3,4-dihydroxyphenylethyleneglycol [extracellular]

2323. transport of cGMP (cytosol to nucleus)
   cGMP [cytosol] <=> cGMP [nucleus]

2324. transport of cGMP (cytosol to Golgi apparatus)
   cGMP [cytosol] <=> cGMP [Golgi apparatus]

2325. transport of cAMP (cytosol to Golgi apparatus)
   cAMP [cytosol] <=> cAMP [Golgi apparatus]

2326. transport of L-3-amino-isobutanoate (cytosol to mitochondria)
   L-3-amino-isobutanoate [mitochondria] => L-3-amino-isobutanoate [cytosol]
   Genes: ABAT

2327. transport of L-3-amino-isobutanoate (cytosol to extracellular)
   L-3-amino-isobutanoate [cytosol] => L-3-amino-isobutanoate [extracellular]

2328. 3-Amino-Isobutyrate Transport, Sodium Symport
   L-3-amino-isobutanoate [extracellular] + 2 Na+ [extracellular] <=> L-3-amino-isobutanoate [cytosol] + 2 Na+ [cytosol]
   Evidence: PMID 21501141, 15058382, 18195088

2329. 3-Amino-Isobutyrate Transport, Proton Symport
   H+ [extracellular] + L-3-amino-isobutanoate [extracellular] <=> H+ [cytosol] + L-3-amino-isobutanoate [cytosol]
   Evidence: PMID 21501141, 15058382, 18195088

2330. transport of norepinephrine sulfate (cytosol to extracellular)
   norepinephrine sulfate [cytosol] => norepinephrine sulfate [extracellular]

2331. transport of 4-nitrophenyl-sulfate (cytosol to extracellular)
   4-nitrophenyl-sulfate [cytosol] <=> 4-nitrophenyl-sulfate [extracellular]

2332. transport of 4-pyridoxate (cytosol to extracellular)
   4-pyridoxate [cytosol] + ATP [cytosol] + H2O [cytosol] => 4-pyridoxate [extracellular] + ADP [cytosol] + H+ [cytosol] + Pi [cytosol]

2333. transport of 5-alpha-dihydrotestosterone (cytosol to extracellular)
   5-alpha-dihydrotestosterone [cytosol] <=> 5-alpha-dihydrotestosterone [extracellular]

2334. transport of pentaglutamyl-folate(DHF) (cytosol to lysosome)
   pentaglutamyl-folate(DHF) [cytosol] => pentaglutamyl-folate(DHF) [lysosome]

2335. transport of pentaglutamyl-folate(THF) (cytosol to mitochondria)
   pentaglutamyl-folate(THF) [mitochondria] => pentaglutamyl-folate(THF) [cytosol]

2336. transport of pentaglutamyl-folate(THF) (cytosol to lysosome)
   pentaglutamyl-folate(THF) [cytosol] => pentaglutamyl-folate(THF) [lysosome]

2337. transport of hexaglutamyl-folate(DHF) (cytosol to mitochondria)
   hexaglutamyl-folate(DHF) [mitochondria] => hexaglutamyl-folate(DHF) [cytosol]

2338. transport of hexaglutamyl-folate(DHF) (cytosol to lysosome)
   hexaglutamyl-folate(DHF) [cytosol] => hexaglutamyl-folate(DHF) [lysosome]

2339. transport of hexaglutamyl-folate(THF) (cytosol to mitochondria)
   hexaglutamyl-folate(THF) [mitochondria] => hexaglutamyl-folate(THF) [cytosol]

2340. transport of hexaglutamyl-folate(THF) (cytosol to lysosome)
   hexaglutamyl-folate(THF) [cytosol] => hexaglutamyl-folate(THF) [lysosome]

2341. transport of heptaglutamyl-folate(DHF) (cytosol to mitochondria)
   heptaglutamyl-folate(DHF) [mitochondria] => heptaglutamyl-folate(DHF) [cytosol]

2342. transport of heptaglutamyl-folate(DHF) (cytosol to lysosome)
   heptaglutamyl-folate(DHF) [cytosol] => heptaglutamyl-folate(DHF) [lysosome]

2343. transport of heptaglutamyl-folate(THF) (cytosol to mitochondria)
   heptaglutamyl-folate(THF) [mitochondria] => heptaglutamyl-folate(THF) [cytosol]

2344. transport of heptaglutamyl-folate(THF) (cytosol to lysosome)
   heptaglutamyl-folate(THF) [cytosol] => heptaglutamyl-folate(THF) [lysosome]

2345. transport of dihydrofolate (cytosol to lysosome)
   dihydrofolate [cytosol] <=> dihydrofolate [lysosome]

2346. transport of gal-glcnac-gal-globoside (cytosol to Golgi apparatus)
   gal-glcnac-gal-globoside [cytosol] <=> gal-glcnac-gal-globoside [Golgi apparatus]

2347. transport of gal-glcnac-gal-globoside (cytosol to extracellular)
   gal-glcnac-gal-globoside [cytosol] <=> gal-glcnac-gal-globoside [extracellular]

2348. transport of sialyl(1,3)-sialyl(2,6)... (cytosol to Golgi apparatus)
   sialyl(1,3)-sialyl(2,6)-galactosylgloboside [cytosol] <=> sialyl(1,3)-sialyl(2,6)-galactosylgloboside [Golgi apparatus]

2349. transport of sialyl(1,3)-sialyl(2,6)... (cytosol to extracellular)
   sialyl(1,3)-sialyl(2,6)-galactosylgloboside [cytosol] <=> sialyl(1,3)-sialyl(2,6)-galactosylgloboside [extracellular]

2350. transport of sialyl(2,3)-sialyl(2,6)... (cytosol to Golgi apparatus)
   sialyl(2,3)-sialyl(2,6)-galactosylgloboside [cytosol] <=> sialyl(2,3)-sialyl(2,6)-galactosylgloboside [Golgi apparatus]

2351. transport of sialyl(2,3)-sialyl(2,6)... (cytosol to extracellular)
   sialyl(2,3)-sialyl(2,6)-galactosylgloboside [cytosol] <=> sialyl(2,3)-sialyl(2,6)-galactosylgloboside [extracellular]

2352. transport of disialylgalactosylgloboside (cytosol to Golgi apparatus)
   disialylgalactosylgloboside [cytosol] <=> disialylgalactosylgloboside [Golgi apparatus]

2353. transport of disialylgalactosylgloboside (cytosol to extracellular)
   disialylgalactosylgloboside [cytosol] <=> disialylgalactosylgloboside [extracellular]

2354. transport of alpha-GalNAc-globoside (cytosol to Golgi apparatus)
   alpha-GalNAc-globoside [cytosol] <=> alpha-GalNAc-globoside [Golgi apparatus]

2355. transport of alpha-GalNAc-globoside (cytosol to lysosome)
   alpha-GalNAc-globoside [cytosol] <=> alpha-GalNAc-globoside [lysosome]

2356. transport of globoside (cytosol to lysosome)
   globoside [cytosol] <=> globoside [lysosome]

2357. transport of D-galactosyl-N-acylsphingosine (cytosol to Golgi apparatus)
   D-galactosyl-N-acylsphingosine [cytosol] <=> D-galactosyl-N-acylsphingosine [Golgi apparatus]

2358. transport of sulfatide galactocerebroside (cytosol to Golgi apparatus)
   sulfatide galactocerebroside [cytosol] <=> sulfatide galactocerebroside [Golgi apparatus]

2359. transport of sulfatide galactocerebroside (cytosol to lysosome)
   sulfatide galactocerebroside [cytosol] <=> sulfatide galactocerebroside [lysosome]

2360. transport of digalactosylceramidesulfate (cytosol to Golgi apparatus)
   digalactosylceramidesulfate [cytosol] <=> digalactosylceramidesulfate [Golgi apparatus]

2361. transport of digalactosylceramidesulfate (cytosol to extracellular)
   digalactosylceramidesulfate [cytosol] <=> digalactosylceramidesulfate [extracellular]

2362. transport of digalactosylceramide (cytosol to Golgi apparatus)
   digalactosylceramide [cytosol] <=> digalactosylceramide [Golgi apparatus]

2363. transport of digalactosylceramide (cytosol to lysosome)
   digalactosylceramide [cytosol] <=> digalactosylceramide [lysosome]

2364. transport of fucosyl-galactosylgloboside (cytosol to Golgi apparatus)
   fucosyl-galactosylgloboside [cytosol] <=> fucosyl-galactosylgloboside [Golgi apparatus]

2365. transport of fucosyl-galactosylgloboside (cytosol to extracellular)
   fucosyl-galactosylgloboside [cytosol] <=> fucosyl-galactosylgloboside [extracellular]

2366. transport of acetyl-CoA (cytosol to Golgi apparatus)
   acetyl-CoA [cytosol] <=> acetyl-CoA [Golgi apparatus]
   Genes: SLC33A1

2367. transport of 9-O-acetylated-GD3 (cytosol to extracellular)
   9-O-acetylated-GD3 [cytosol] <=> 9-O-acetylated-GD3 [extracellular]

2368. transport of 9-O-acetylated-GD3 (cytosol to Golgi apparatus)
   9-O-acetylated-GD3 [cytosol] <=> 9-O-acetylated-GD3 [Golgi apparatus]

2369. transport of 9-O-acetylated-GT3 (cytosol to extracellular)
   9-O-acetylated-GT3 [cytosol] <=> 9-O-acetylated-GT3 [extracellular]

2370. transport of 9-O-acetylated-GT3 (cytosol to Golgi apparatus)
   9-O-acetylated-GT3 [cytosol] <=> 9-O-acetylated-GT3 [Golgi apparatus]

2371. transport of sphingosine-1-phosphate (cytosol to endoplasmic reticulum)
   sphingosine-1-phosphate [cytosol] <=> sphingosine-1-phosphate [endoplasmic reticulum]

2372. transport of sphingosine (cytosol to endoplasmic reticulum)
   sphingosine [cytosol] <=> sphingosine [endoplasmic reticulum]

2373. transport of sphinganine-1-phosphate (cytosol to endoplasmic reticulum)
   sphinganine-1-phosphate [cytosol] <=> sphinganine-1-phosphate [endoplasmic reticulum]

2374. transport of sphinganine-1-phosphate (cytosol to extracellular)
   sphinganine-1-phosphate [cytosol] <=> sphinganine-1-phosphate [extracellular]

2375. transport of SM pool (cytosol to Golgi apparatus)
   SM pool [cytosol] <=> SM pool [Golgi apparatus]

2376. Vesicle Transport of Sphingomyelin from Golgi to Extracellular
   SM pool [Golgi apparatus] => SM pool [extracellular]

2377. Endocytosis of Sphingomyelin
   ATP [lysosome] + H2O [lysosome] + SM pool [extracellular] => ADP [lysosome] + H+ [lysosome] + Pi [lysosome] + SM pool [lysosome]

2378. transport of sphingosylphosphorylcholine (cytosol to extracellular)
   sphingosylphosphorylcholine [cytosol] <=> sphingosylphosphorylcholine [extracellular]

2379. transport of galgalgalthcrm heparan sulfate (cytosol to Golgi apparatus)
   galgalgalthcrm heparan sulfate [cytosol] <=> galgalgalthcrm heparan sulfate [Golgi apparatus]

2380. transport of galgalgalthcrm heparan sulfate (cytosol to extracellular)
   galgalgalthcrm heparan sulfate [cytosol] <=> galgalgalthcrm heparan sulfate [extracellular]

2381. transport of G00043 (cytosol to Golgi apparatus)
   fucacgalfucgalacglcgalgluside heparan sulfate [cytosol] <=> fucacgalfucgalacglcgalgluside heparan sulfate [Golgi apparatus]

2382. transport of G00043 (cytosol to extracellular)
   fucacgalfucgalacglcgalgluside heparan sulfate [cytosol] <=> fucacgalfucgalacglcgalgluside heparan sulfate [extracellular]

2383. transport of fucgalfucgalacglcgalgluside heparan... (cytosol to Golgi apparatus)
   fucgalfucgalacglcgalgluside heparan sulfate [cytosol] <=> fucgalfucgalacglcgalgluside heparan sulfate [Golgi apparatus]

2384. transport of fucgalfucgalacglcgalgluside heparan... (cytosol to extracellular)
   fucgalfucgalacglcgalgluside heparan sulfate [cytosol] <=> fucgalfucgalacglcgalgluside heparan sulfate [extracellular]

2385. transport of glycolipid (cytosol to Golgi apparatus)
   Leb Glycolipid [cytosol] <=> Leb Glycolipid [Golgi apparatus]

2386. transport of glycolipid (cytosol to extracellular)
   Leb Glycolipid [cytosol] <=> Leb Glycolipid [extracellular]

2387. transport of galfuc12gal14acglcgalgluside heparan... (cytosol to Golgi apparatus)
   galfuc12gal14acglcgalgluside heparan sulfate [cytosol] <=> galfuc12gal14acglcgalgluside heparan sulfate [Golgi apparatus]

2388. transport of galfuc12gal14acglcgalgluside heparan... (cytosol to extracellular)
   galfuc12gal14acglcgalgluside heparan sulfate [cytosol] <=> galfuc12gal14acglcgalgluside heparan sulfate [extracellular]

2389. transport of type III A glycolipid (cytosol to Golgi apparatus)
   type III A glycolipid [cytosol] <=> type III A glycolipid [Golgi apparatus]

2390. transport of type III A glycolipid (cytosol to extracellular)
   type III A glycolipid [cytosol] <=> type III A glycolipid [extracellular]

2391. transport of type IIIAb (cytosol to Golgi apparatus)
   type IIIAb [cytosol] <=> type IIIAb [Golgi apparatus]

2392. transport of type IIIAb (cytosol to extracellular)
   type IIIAb [cytosol] <=> type IIIAb [extracellular]

2393. transport of galfucgalacglcgal14acglcgalglus... (cytosol to Golgi apparatus)
   G00083 [cytosol] <=> G00083 [Golgi apparatus]

2394. transport of galgalfucfucgalacglcgalacglcgal... (cytosol to Golgi apparatus)
   galgalfucfucgalacglcgalacglcgal14acglcgalgluside heparan sulfate [cytosol] <=> galgalfucfucgalacglcgalacglcgal14acglcgalgluside heparan sulfate [Golgi apparatus]

2395. transport of galgalfucfucgalacglcgalacglcgal... (cytosol to extracellular)
   galgalfucfucgalacglcgalacglcgal14acglcgalgluside heparan sulfate [cytosol] <=> galgalfucfucgalacglcgalacglcgal14acglcgalgluside heparan sulfate [extracellular]

2396. transport of fucfucfucgalacglc13galacglcgal1... (cytosol to Golgi apparatus)
   fucfucfucgalacglc13galacglcgal14acglcgalgluside heparan sulfate [cytosol] <=> fucfucfucgalacglc13galacglcgal14acglcgalgluside heparan sulfate [Golgi apparatus]

2397. transport of fucfucfucgalacglc13galacglcgal1... (cytosol to extracellular)
   fucfucfucgalacglc13galacglcgal14acglcgalgluside heparan sulfate [cytosol] <=> fucfucfucgalacglc13galacglcgal14acglcgalgluside heparan sulfate [extracellular]

2398. transport of fucfuc132galacglcgal14acglcgalg... (cytosol to Golgi apparatus)
   fucfuc132galacglcgal14acglcgalgluside heparan sulfate [cytosol] <=> fucfuc132galacglcgal14acglcgalgluside heparan sulfate [Golgi apparatus]

2399. transport of fucfuc132galacglcgal14acglcgalg... (cytosol to extracellular)
   fucfuc132galacglcgal14acglcgalgluside heparan sulfate [cytosol] <=> fucfuc132galacglcgal14acglcgalgluside heparan sulfate [extracellular]

2400. transport of fucfucfucgalacglcgal14acglcgalg... (cytosol to Golgi apparatus)
   fucfucfucgalacglcgal14acglcgalgluside heparan sulfate [cytosol] <=> fucfucfucgalacglcgal14acglcgalgluside heparan sulfate [Golgi apparatus]

2401. transport of fucfucfucgalacglcgal14acglcgalg... (cytosol to extracellular)
   fucfucfucgalacglcgal14acglcgalgluside heparan sulfate [cytosol] <=> fucfucfucgalacglcgal14acglcgalgluside heparan sulfate [extracellular]

2402. transport of IV3Neu5Ac,III4Fuc-Lc4Cer (cytosol to Golgi apparatus)
   IV3Neu5Ac,III4Fuc-Lc4Cer [cytosol] <=> IV3Neu5Ac,III4Fuc-Lc4Cer [Golgi apparatus]

2403. transport of IV3Neu5Ac,III4Fuc-Lc4Cer (cytosol to extracellular)
   IV3Neu5Ac,III4Fuc-Lc4Cer [cytosol] <=> IV3Neu5Ac,III4Fuc-Lc4Cer [extracellular]

2404. transport of lacto-N-fucopentaosyl-III-ceramide (cytosol to Golgi apparatus)
   lacto-N-fucopentaosyl-III-ceramide [cytosol] <=> lacto-N-fucopentaosyl-III-ceramide [Golgi apparatus]

2405. transport of lacto-N-fucopentaosyl-III-ceramide (cytosol to extracellular)
   lacto-N-fucopentaosyl-III-ceramide [cytosol] <=> lacto-N-fucopentaosyl-III-ceramide [extracellular]

2406. transport of 3,8-LD1 (cytosol to Golgi apparatus)
   3,8-LD1 [cytosol] <=> 3,8-LD1 [Golgi apparatus]

2407. transport of 3,8-LD1 (cytosol to extracellular)
   3,8-LD1 [cytosol] <=> 3,8-LD1 [extracellular]

2408. transport of III3Fuc-nLc6Cer (cytosol to Golgi apparatus)
   III3Fuc-nLc6Cer [cytosol] <=> III3Fuc-nLc6Cer [Golgi apparatus]

2409. transport of III3Fuc-nLc6Cer (cytosol to extracellular)
   III3Fuc-nLc6Cer [cytosol] <=> III3Fuc-nLc6Cer [extracellular]

2410. transport of VI3NeuAc-nLc6Cer (cytosol to Golgi apparatus)
   VI3NeuAc-nLc6Cer [cytosol] <=> VI3NeuAc-nLc6Cer [Golgi apparatus]

2411. transport of VI3NeuAc-nLc6Cer (cytosol to extracellular)
   VI3NeuAc-nLc6Cer [cytosol] <=> VI3NeuAc-nLc6Cer [extracellular]

2412. transport of L-arabinose (cytosol to extracellular)
   L-arabinose [cytosol] <=> L-arabinose [extracellular]

2413. transport of L-arabitol (cytosol to extracellular)
   L-arabitol [cytosol] => L-arabitol [extracellular]

2414. transport of L-gulono-1,4-lactone (cytosol to endoplasmic reticulum)
   L-gulono-1,4-lactone [cytosol] => L-gulono-1,4-lactone [endoplasmic reticulum]

2415. transport of D-glucurono-6,3-lactone (cytosol to endoplasmic reticulum)
   D-glucurono-6,3-lactone [cytosol] <=> D-glucurono-6,3-lactone [endoplasmic reticulum]

2416. transport of L-gulonate (cytosol to endoplasmic reticulum)
   L-gulonate [endoplasmic reticulum] => L-gulonate [cytosol]

2417. transport of acetaldehyde (cytosol to mitochondria)
   acetaldehyde [cytosol] <=> acetaldehyde [mitochondria]

2418. transport of acetaldehyde (cytosol to endoplasmic reticulum)
   acetaldehyde [cytosol] <=> acetaldehyde [endoplasmic reticulum]

2419. transport of acetaldehyde (cytosol to peroxisome)
   acetaldehyde [cytosol] <=> acetaldehyde [peroxisome]

2420. transport of N-acetylgalactosamine (cytosol to lysosome)
   N-acetylgalactosamine [lysosome] => N-acetylgalactosamine [cytosol]

2421. N-Acetylgalactosamine Export
   N-acetylgalactosamine [cytosol] => N-acetylgalactosamine [extracellular]
   Evidence: PMID 25901891

2422. transport of chitin-component (cytosol to extracellular)
   chitin-component [cytosol] <=> chitin-component [extracellular]

2423. transport of glucosaminyl-acylphosphatidylinositol (cytosol to endoplasmic reticulum)
   glucosaminyl-acylphosphatidylinositol [cytosol] => glucosaminyl-acylphosphatidylinositol [endoplasmic reticulum]

2424. transport of H2O2 (cytosol to extracellular)
   H2O2 [cytosol] <=> H2O2 [extracellular]
   Genes: AQP3 or AQP8 or AQP9
   Evidence: PMID 20724658, 31546170

2425. transport of O2- (cytosol to mitochondria)
   O2- [cytosol] <=> O2- [mitochondria]

2426. transport of O2- (cytosol to nucleus)
   O2- [cytosol] <=> O2- [nucleus]

2427. transport of O2- (cytosol to peroxisome)
   O2- [cytosol] <=> O2- [peroxisome]

2428. transport of 2,6-dimethylheptanoyl-carnitine (cytosol to extracellular)
   2,6-dimethylheptanoyl-carnitine [cytosol] <=> 2,6-dimethylheptanoyl-carnitine [extracellular]